One subsystem of LPlantarum (Anna-cell/mimeco), a genome-scale metabolic model of an organism or community that the file does not name: 17 reactions.

1. Acyl-CoA:2-acyl-sn-glycerol-3-phosphate O-acyltransferase, EC 2.3.1.51
   Acyl-CoA + 2-Acyl-sn-glycerol 3-phosphate → H+ + CoA + 1,2-diacyl-sn-glycerol 3-phosphate  (cytosol)

2. 1-tetradecanoyl-sn-glycerol 3-phosphate O-acyltransferase (n-C12:0), EC 2.3.1.51
   H+ + Dodecanoyl-ACP + 1-dodecanoyl-sn-glycerol 3-phosphate → ACP + 1,2-didodecanoyl-sn-glycerol 3-phosphate  (cytosol)

3. 1-tetradecanoyl-sn-glycerol 3-phosphate O-acyltransferase (n-C14:0), EC 2.3.1.51
   H+ + Myristoyl-ACP + 1-tetradecanoyl-sn-glycerol 3-phosphate ⇌ ACP + 1,2-ditetradecanoyl-sn-glycerol 3-phosphate  (cytosol)

4. 1-tetradec-7-enoyl-sn-glycerol 3-phosphate O-acyltransferase (n-C14:1), EC 2.3.1.51
   Tetradecenoyl-ACP + 1-tetradec-7-enoyl-sn-glycerol 3-phosphate → ACP + 1,2-ditetradec-7-enoyl-sn-glycerol 3-phosphate  (cytosol)

5. 1-hexadecanoyl-sn-glycerol 3-phosphate O-acyltransferase (n-C16:0), EC 2.3.1.51
   Palmitoyl-ACP + 1-hexadecanoyl-sn-glycerol 3-phosphate → ACP + 1,2-dihexadecanoyl-sn-glycerol 3-phosphate  (cytosol)

6. 1-hexadec-7-enoyl-sn-glycerol 3-phosphate O-acyltransferase (n-C16:1), EC 2.3.1.51
   Hexadecenoyl-ACP + 1-hexadec-9-enoyl-sn-glycerol 3-phosphate → ACP + 1,2-dihexadec-9-enoyl-sn-glycerol 3-phosphate  (cytosol)

7. 1-octadecanoyl-sn-glycerol 3-phosphate O-acyltransferase (n-C18:0), EC 2.3.1.51
   H+ + Octadecanoyl-ACP + 1-octadecanoyl-sn-glycerol 3-phosphate → ACP + 1,2-dioctadecanoyl-sn-glycerol 3-phosphate  (cytosol)

8. 1-octadec-7-enoyl-sn-glycerol 3-phosphate O-acyltransferase (n-C18:1), EC 2.3.1.51
   Octadecenoyl-ACP + 1-octadec-11-enoyl-sn-glycerol 3-phosphate → ACP + 1,2-dioctadec-11-enoyl-sn-glycerol 3-phosphate  (cytosol)

9. palmitoyl-1-acylglycerol-3-phosphate O-acyltransferase, EC 2.3.1.51
   Palmitoyl-CoA + 1-hexadecanoyl-sn-glycerol 3-phosphate → CoA + 1,2-dihexadecanoyl-sn-glycerol 3-phosphate  (cytosol)

10. myristoyl-1-acylglycerol-3-phosphate O-acyltransferase, EC 2.3.1.51
   H+ + Myristoyl-CoA + 1-tetradecanoyl-sn-glycerol 3-phosphate → CoA + 1,2-ditetradecanoyl-sn-glycerol 3-phosphate  (cytosol)

11. stearoyl-1-acylglycerol-3-phosphate O-acyltransferase, EC 2.3.1.51
   H+ + strcoa + 1-octadecanoyl-sn-glycerol 3-phosphate → CoA + 1,2-dioctadecanoyl-sn-glycerol 3-phosphate  (cytosol)

12. isoheptadecanoyl-1-acylglycerol-3-phosphate O-acyltransferase, EC 2.3.1.51
   fa11coa + 1-isoheptadecanoyl-sn-glycerol 3-phosphate → H+ + CoA + 1,2-diisoheptadecanoyl-sn-glycerol 3-phosphate  (cytosol)

13. anteisoheptadecanoyl-1-acylglycerol-3-phosphate O-acyltransferase, EC 2.3.1.51
   fa12coa + 1-anteisoheptadecanoyl-sn-glycerol 3-phosphate → H+ + CoA + 1,2-dianteisoheptadecanoyl-sn-glycerol 3-phosphate  (cytosol)

14. isotetradecanoyl-1-acylglycerol-3-phosphate O-acyltransferase, EC 2.3.1.51
   fa1coa + 1-isotetradecanoyl-sn-glycerol 3-phosphate → H+ + CoA + 1,2-diisotetradecanoyl-sn-glycerol 3-phosphate  (cytosol)

15. isopentadecanoyl-1-acylglycerol-3-phosphate O-acyltransferase, EC 2.3.1.51
   fa3coa + 1-isopentadecanoyl-sn-glycerol 3-phosphate → H+ + CoA + 1,2-diisopentadecanoyl-sn-glycerol 3-phosphate  (cytosol)

16. anteisopentadecanoyl-1-acylglycerol-3-phosphate O-acyltransferase, EC 2.3.1.51
   fa4coa + 1-anteisopentadecanoyl-sn-glycerol 3-phosphate → H+ + CoA + 1,2-dianteisopentadecanoyl-sn-glycerol 3-phosphate  (cytosol)

17. isohexadecanoyl-1-acylglycerol-3-phosphate O-acyltransferase, EC 2.3.1.51
   fa6coa + 1-isohexadecanoyl-sn-glycerol 3-phosphate → H+ + CoA + 1,2-diisohexadecanoyl-sn-glycerol 3-phosphate  (cytosol)

Subsystem: phospholipid remodeling (phosphatidate, yeast)